Amino sugar and nucleotide sugar metabolism in Saccharomyces cerevisiae S288C
Subsystem of Model Exported from COBRA Toolbox (hongzhonglu/yeast_GEM_multi_omics_analysis), a genome-scale metabolic model of Saccharomyces cerevisiae S288C. It holds 6 reactions and 8 genes.

1. glucosamine-6-phosphate deaminase
   alpha-D-glucosamine 6-phosphate + H2O → ammonium + D-fructose 6-phosphate  (cytoplasm)

2. N-acetylglucosamine-6-phosphate synthase
   acetyl-CoA + alpha-D-glucosamine 6-phosphate → CoA + H+ + N-acetyl-D-glucosamine 6-phosphate  (cytoplasm)
   Genes: GNA1 [YFL017C]
   Note: alternative MetaNetX ID MNXR124394 (PR #220) | rxnDirection curated (PR #227)

3. UDP-N-acetylglucosamine diphosphorylase
   H+ + N-acetyl-alpha-D-glucosamine 1-phosphate + UTP ⇌ diphosphate + UDP-N-acetyl-alpha-D-glucosamine  (cytoplasm)
   Genes: QRI1 [YDL103C]

4. chitin synthase
   UDP-N-acetyl-alpha-D-glucosamine → chitin + H+ + UDP  (cytoplasm)
   Genes: CHS3 [YBR023C] or CHS2 [YBR038W] or CHS1 [YNL192W]

5. NADH:ferricytochrome-b5 oxidoreductase
   NADH + 2 Ferricytochrome b5 ⇌ H+ + NAD + 2 Ferrocytochrome b5  (cytoplasm)
   Genes: CBR1 [YIL043C] or PGA3 [YML125C]
   Note: added after new annotation (PR #142)

6. NADH-cytochrome b5 reductase 1 (EC 1.6.2.2) (Microsomal cytochrome b reductase) (P35)
   NADH + 2 Ferricytochrome b5 ⇌ H+ + NAD + 2 Ferrocytochrome b5  (cytoplasm)
   Genes: CBR1 [YIL043C] or MCR1 [YKL150W] or PGA3 [YML125C]
   Note: added after new annotation (PR #142)

Genes: CHS3, CHS2, CHS1, GNA1, QRI1, CBR1, PGA3, MCR1